1054460.4 (emmamglass/ProbioticsAndWomensHealth): Nitrogen metabolism
Organism: Streptococcus pseudopneumoniae IS7493
3 reactions and 5 genes.
The model file names no subsystems; reactions are grouped by the subsystem or pathway that their identifiers have in BiGG, VMH, KEGG or MetaCyc, so a group may be only a fragment of its pathway.
The model names genes by KEGG entries, such as std:SPPN_06335. These are probably homologs, not this organism's own genes.

1. ATP:carbamate phosphotransferase (rxn01016_c), EC 2.7.2.2
   Carbamate + ATP ⇌ ADP + Carbamoylphosphate  (cytosol)
   Genes: std:SPPN_06335 or std:SPPN_06340 or haxi:HAALTHF_04080n

2. ethylnitronate:oxygen 2-oxidoreductase (nitrite-forming) (rxn14250_c), EC 1.13.12.16
   Ethylnitronate + FMNH2 + O2 + H+ ⇌ FMN + H2O + Acetaldehyde + Nitrite  (cytosol)
   Genes: amij:EQM06_11510

3. ammonium-hydroxide:NADP+ oxidoreductase (rxn14028_c), EC 1.7.1.4
   Nitrite + 3 NADH + 4 H+ → NH4OH + H2O + 3 NAD  (cytosol)
   Genes: hpk:Hprae_0884

Genes: hpk:Hprae_0884, std:SPPN_06335, std:SPPN_06340, haxi:HAALTHF_04080n, amij:EQM06_11510